Pathway: Fatty acid metabolism - Augochlora pura
KEGG pathway apur01212
Organism: Augochlora pura (Eukaryotes > Animals > Insects > Hymenoptera)
Genes are placed on KEGG's reference pathway by orthology. The organism may not use every step.
Only part of this genome's gene assignments is listed here.
Class: Pathway map

[beta-Oxidation (module M00087, partly present)]
(1) Palmitoyl-CoA => trans-Hexadec-2-enoyl-CoA. Palmitoyl-CoA + FAD <=> trans-Hexadec-2-enoyl-CoA + FADH2 (R01279, EC 1.3.3.6). Catalysed by acyl-CoA oxidase: 144467997.
(2) trans-Hexadec-2-enoyl-CoA <=> (S)-3-Hydroxyhexadecanoyl-CoA. Reaction R04738.
(3) (S)-3-Hydroxyhexadecanoyl-CoA <=> 3-Oxopalmitoyl-CoA. Reaction R04737.
(4) 3-Oxopalmitoyl-CoA <=> Tetradecanoyl-CoA + Acetyl-CoA. Tetradecanoyl-CoA + Acetyl-CoA <=> CoA + 3-Oxopalmitoyl-CoA (R03991, EC 2.3.1.16). Catalysed by acetyl-CoA acyltransferase 2: Yip2 (144471502); acetyl-CoA acyltransferase: Mtpbeta (144469895).
(5) Tetradecanoyl-CoA => trans-Tetradec-2-enoyl-CoA. Tetradecanoyl-CoA + FAD <=> trans-Tetradec-2-enoyl-CoA + FADH2 (R03990, EC 1.3.3.6). Catalysed by acyl-CoA oxidase: 144467997.
(6) trans-Tetradec-2-enoyl-CoA <=> (S)-3-Hydroxytetradecanoyl-CoA. Reaction R04740.
(7) (S)-3-Hydroxytetradecanoyl-CoA <=> 3-Oxotetradecanoyl-CoA. Reaction R04739.
(8) 3-Oxotetradecanoyl-CoA <=> Lauroyl-CoA + Acetyl-CoA. Lauroyl-CoA + Acetyl-CoA <=> CoA + 3-Oxotetradecanoyl-CoA (R03858, EC 2.3.1.16). Catalysed by acetyl-CoA acyltransferase 2: Yip2; acetyl-CoA acyltransferase: Mtpbeta.
(9) Lauroyl-CoA => 2-trans-Dodecenoyl-CoA. Lauroyl-CoA + FAD <=> 2-trans-Dodecenoyl-CoA + FADH2 (R03857, EC 1.3.3.6). Catalysed by acyl-CoA oxidase: 144467997.
(10) 2-trans-Dodecenoyl-CoA <=> (S)-3-Hydroxydodecanoyl-CoA. Reaction R04170.
(11) (S)-3-Hydroxydodecanoyl-CoA <=> 3-Oxododecanoyl-CoA. Reaction R04741.
(12) 3-Oxododecanoyl-CoA <=> Decanoyl-CoA + Acetyl-CoA. Decanoyl-CoA + Acetyl-CoA <=> CoA + 3-Oxododecanoyl-CoA (R04742, EC 2.3.1.16). Catalysed by acetyl-CoA acyltransferase 2: Yip2; acetyl-CoA acyltransferase: Mtpbeta.
(13) Decanoyl-CoA => trans-Dec-2-enoyl-CoA. Decanoyl-CoA + FAD <=> trans-Dec-2-enoyl-CoA + FADH2 (R04754, EC 1.3.3.6). Catalysed by acyl-CoA oxidase: 144467997.
(14) trans-Dec-2-enoyl-CoA <=> (S)-Hydroxydecanoyl-CoA. Reaction R04744.
(15) (S)-Hydroxydecanoyl-CoA <=> 3-Oxodecanoyl-CoA. Reaction R04743.
(16) 3-Oxodecanoyl-CoA <=> Octanoyl-CoA + Acetyl-CoA. Octanoyl-CoA + Acetyl-CoA <=> CoA + 3-Oxodecanoyl-CoA (R03778, EC 2.3.1.16). Catalysed by acetyl-CoA acyltransferase 2: Yip2; acetyl-CoA acyltransferase: Mtpbeta.
(17) Octanoyl-CoA => trans-Oct-2-enoyl-CoA. Octanoyl-CoA + FAD <=> trans-Oct-2-enoyl-CoA + FADH2 (R03777, EC 1.3.3.6). Catalysed by acyl-CoA oxidase: 144467997.
(18) trans-Oct-2-enoyl-CoA <=> (S)-3-Hydroxyoctanoyl-CoA. Reaction R04746.
(19) (S)-3-Hydroxyoctanoyl-CoA <=> 3-Oxooctanoyl-CoA. Reaction R04745.
(20) 3-Oxooctanoyl-CoA <=> Hexanoyl-CoA + Acetyl-CoA. Hexanoyl-CoA + Acetyl-CoA <=> CoA + 3-Oxooctanoyl-CoA (R04747, EC 2.3.1.16). Catalysed by acetyl-CoA acyltransferase 2: Yip2; acetyl-CoA acyltransferase: Mtpbeta.
(21) Hexanoyl-CoA => trans-Hex-2-enoyl-CoA. Hexanoyl-CoA + FAD <=> trans-Hex-2-enoyl-CoA + FADH2 (R04751, EC 1.3.3.6, 1.3.8.5). Catalysed by acyl-CoA oxidase: 144467997; short-chain 2-methylacyl-CoA dehydrogenase: 144467653.
(22) trans-Hex-2-enoyl-CoA <=> (S)-Hydroxyhexanoyl-CoA. Reaction R04749.
(23) (S)-Hydroxyhexanoyl-CoA <=> 3-Oxohexanoyl-CoA. Reaction R04748.
(24) 3-Oxohexanoyl-CoA <=> Butanoyl-CoA + Acetyl-CoA. Acetyl-CoA + Butanoyl-CoA <=> CoA + 3-Oxohexanoyl-CoA (R01177, EC 2.3.1.16). Catalysed by acetyl-CoA acyltransferase 2: Yip2; acetyl-CoA acyltransferase: Mtpbeta.
(25) Butanoyl-CoA <=> Crotonoyl-CoA. Butanoyl-CoA + FAD <=> FADH2 + Crotonoyl-CoA (R01175, EC 1.3.3.6). Catalysed by acyl-CoA oxidase: 144467997; short-chain 2-methylacyl-CoA dehydrogenase: 144467653.
(26) Crotonoyl-CoA <=> (S)-3-Hydroxybutanoyl-CoA. Reaction R03026.
(27) (S)-3-Hydroxybutanoyl-CoA <=> Acetoacetyl-CoA. Reaction R01975.
(28) Acetoacetyl-CoA <=> Acetyl-CoA. 2 Acetyl-CoA <=> CoA + Acetoacetyl-CoA (R00238, EC 2.3.1.16). Catalysed by acetyl-CoA acyltransferase 2: Yip2; acetyl-CoA acyltransferase: Mtpbeta.

[beta-Oxidation, peroxisome, VLCFA (module M00861, partly present)]
(1) (6Z,9Z,12Z,15Z,18Z,21Z)-Tetracosahexaenoyl-CoA => (2E,6Z,9Z,12Z,15Z,18Z,21Z)-Tetracosaheptaenoyl-CoA. (6Z,9Z,12Z,15Z,18Z,21Z)-Tetracosahexaenoyl-CoA + Oxygen <=> (2E,6Z,9Z,12Z,15Z,18Z,21Z)-Tetracosaheptaenoyl-CoA + Hydrogen peroxide (R07934, EC 1.3.3.6). Catalysed by acyl-CoA oxidase: 144467997.
(2) (2E,6Z,9Z,12Z,15Z,18Z,21Z)-Tetracosaheptaenoyl-CoA => (3R,6Z,9Z,12Z,15Z,18Z,21Z)-3-Hydroxytetracosahexaenoyl-CoA. Reaction R07935.
(3) (3R,6Z,9Z,12Z,15Z,18Z,21Z)-3-Hydroxytetracosahexaenoyl-CoA => (6Z,9Z,12Z,15Z,18Z,21Z)-3-Oxotetracosahexaenoyl-CoA. Reaction R07936.
(4) (6Z,9Z,12Z,15Z,18Z,21Z)-3-Oxotetracosahexaenoyl-CoA => (4Z,7Z,10Z,13Z,16Z,19Z)-Docosahexaenoyl-CoA. (4Z,7Z,10Z,13Z,16Z,19Z)-Docosahexaenoyl-CoA + Acetyl-CoA <=> CoA + (6Z,9Z,12Z,15Z,18Z,21Z)-3-Oxotetracosahexaenoyl-CoA (R07937, EC 2.3.1.176). Catalysed by sterol carrier protein 2: Scpx (144472856).
(5) New starting compound: (6Z,9Z,12Z,15Z,18Z)-Tetracosapentaenoyl-CoA => (2E,6Z,9Z,12Z,15Z,18Z)-Tetracosahexaenoyl-CoA. (6Z,9Z,12Z,15Z,18Z)-Tetracosapentaenoyl-CoA + Oxygen <=> (2E,6Z,9Z,12Z,15Z,18Z)-Tetracosahexaenoyl-CoA + Hydrogen peroxide (R07950, EC 1.3.3.6). Catalysed by acyl-CoA oxidase: 144467997.
(6) (2E,6Z,9Z,12Z,15Z,18Z)-Tetracosahexaenoyl-CoA => (3R,6Z,9Z,12Z,15Z,18Z)-3-Hydroxytetracosapentaenoyl-CoA. Reaction R07951.
(7) (3R,6Z,9Z,12Z,15Z,18Z)-3-Hydroxytetracosapentaenoyl-CoA => (6Z,9Z,12Z,15Z,18Z)-3-Oxotetracosapentaenoyl-CoA. Reaction R07952.
(8) (6Z,9Z,12Z,15Z,18Z)-3-Oxotetracosapentaenoyl-CoA => (4Z,7Z,10Z,13Z,16Z)-Docosapentaenoyl-CoA. (4Z,7Z,10Z,13Z,16Z)-Docosapentaenoyl-CoA + Acetyl-CoA <=> CoA + (6Z,9Z,12Z,15Z,18Z)-3-Oxotetracosapentaenoyl-CoA (R07953, EC 2.3.1.176). Catalysed by sterol carrier protein 2: Scpx.

[Further reactions]
  Acetyl-[acyl-carrier protein] + Malonyl-[acyl-carrier protein] => Acetoacetyl-[acp]. Acetyl-[acyl-carrier protein] + Malonyl-[acyl-carrier protein] <=> Acetoacetyl-[acp] + CO2 + Acyl-carrier protein (R04355, EC 2.3.1.179). Catalysed by 3-oxoacyl-[acyl-carrier-protein] synthase II: 144474221.
  But-2-enoyl-[acyl-carrier protein] => Butyryl-[acp]. Butyryl-[acp] + NADP+ <=> But-2-enoyl-[acyl-carrier protein] + NADPH + H+ (R04430, EC 1.3.1.-). Catalysed by mitochondrial enoyl-[acyl-carrier protein] reductase / trans-2-enoyl-CoA reductase: 144468272.
  Butyryl-[acp] + Malonyl-[acyl-carrier protein] => 3-Oxohexanoyl-[acp]. Butyryl-[acp] + Malonyl-[acyl-carrier protein] <=> 3-Oxohexanoyl-[acp] + CO2 + Acyl-carrier protein (R04952, EC 2.3.1.179). Catalysed by 3-oxoacyl-[acyl-carrier-protein] synthase II: 144474221.
  trans-Hex-2-enoyl-[acp] => Hexanoyl-[acp]. Hexanoyl-[acp] + NADP+ <=> trans-Hex-2-enoyl-[acp] + NADPH + H+ (R04956, EC 1.3.1.-). Catalysed by mitochondrial enoyl-[acyl-carrier protein] reductase / trans-2-enoyl-CoA reductase: 144468272.
  Hexanoyl-[acp] + Malonyl-[acyl-carrier protein] => 3-Oxooctanoyl-[acp]. Hexanoyl-[acp] + Malonyl-[acyl-carrier protein] <=> 3-Oxooctanoyl-[acp] + CO2 + Acyl-carrier protein (R04957, EC 2.3.1.179). Catalysed by 3-oxoacyl-[acyl-carrier-protein] synthase II: 144474221.
  trans-Oct-2-enoyl-[acp] => Octanoyl-[acp]. Octanoyl-[acp] + NADP+ <=> trans-Oct-2-enoyl-[acp] + NADPH + H+ (R04959, EC 1.3.1.-). Catalysed by mitochondrial enoyl-[acyl-carrier protein] reductase / trans-2-enoyl-CoA reductase: 144468272.
  Octanoyl-[acp] + Malonyl-[acyl-carrier protein] => 3-Oxodecanoyl-[acp]. Octanoyl-[acp] + Malonyl-[acyl-carrier protein] <=> 3-Oxodecanoyl-[acp] + CO2 + Acyl-carrier protein (R04960, EC 2.3.1.179). Catalysed by 3-oxoacyl-[acyl-carrier-protein] synthase II: 144474221.
  trans-Dec-2-enoyl-[acp] => Decanoyl-[acp]. Decanoyl-[acp] + NADP+ <=> trans-Dec-2-enoyl-[acp] + NADPH + H+ (R04962, EC 1.3.1.-). Catalysed by mitochondrial enoyl-[acyl-carrier protein] reductase / trans-2-enoyl-CoA reductase: 144468272.
  Decanoyl-[acp] + Malonyl-[acyl-carrier protein] => 3-Oxododecanoyl-[acp]. Decanoyl-[acp] + Malonyl-[acyl-carrier protein] <=> 3-Oxododecanoyl-[acp] + CO2 + Acyl-carrier protein (R04963, EC 2.3.1.179). Catalysed by 3-oxoacyl-[acyl-carrier-protein] synthase II: 144474221.
  trans-Dodec-2-enoyl-[acp] => Dodecanoyl-[acyl-carrier protein]. Dodecanoyl-[acyl-carrier protein] + NADP+ <=> trans-Dodec-2-enoyl-[acp] + NADPH + H+ (R04725, EC 1.3.1.-). Catalysed by mitochondrial enoyl-[acyl-carrier protein] reductase / trans-2-enoyl-CoA reductase: 144468272.
  Dodecanoyl-[acyl-carrier protein] + Malonyl-[acyl-carrier protein] => 3-Oxotetradecanoyl-[acp]. Dodecanoyl-[acyl-carrier protein] + Malonyl-[acyl-carrier protein] <=> 3-Oxotetradecanoyl-[acp] + CO2 + Acyl-carrier protein (R04726, EC 2.3.1.179). Catalysed by 3-oxoacyl-[acyl-carrier-protein] synthase II: 144474221.
  trans-Tetradec-2-enoyl-[acp] => Tetradecanoyl-[acp]. Tetradecanoyl-[acp] + NADP+ <=> trans-Tetradec-2-enoyl-[acp] + NADPH + H+ (R04967, EC 1.3.1.-). Catalysed by mitochondrial enoyl-[acyl-carrier protein] reductase / trans-2-enoyl-CoA reductase: 144468272.
  Tetradecanoyl-[acp] + Malonyl-[acyl-carrier protein] => 3-Oxohexadecanoyl-[acp]. Tetradecanoyl-[acp] + Malonyl-[acyl-carrier protein] <=> 3-Oxohexadecanoyl-[acp] + CO2 + Acyl-carrier protein (R04968, EC 2.3.1.179). Catalysed by 3-oxoacyl-[acyl-carrier-protein] synthase II: 144474221.
  trans-Hexadec-2-enoyl-[acp] => Hexadecanoyl-[acp]. Hexadecanoyl-[acp] + NADP+ <=> trans-Hexadec-2-enoyl-[acp] + NADPH + H+ (R04970, EC 1.3.1.-). Catalysed by mitochondrial enoyl-[acyl-carrier protein] reductase / trans-2-enoyl-CoA reductase: 144468272.
  trans-Hex-2-enoyl-CoA => Hexanoyl-CoA. trans-Hex-2-enoyl-CoA + NADPH + H+ <=> Hexanoyl-CoA + NADP+ (R06985, EC 1.3.1.38). Catalysed by mitochondrial enoyl-[acyl-carrier protein] reductase / trans-2-enoyl-CoA reductase: 144468272.
  trans-Oct-2-enoyl-CoA => Octanoyl-CoA. Octanoyl-CoA + NADP+ <=> trans-Oct-2-enoyl-CoA + NADPH + H+ (R03776, EC 1.3.1.38). Catalysed by mitochondrial enoyl-[acyl-carrier protein] reductase / trans-2-enoyl-CoA reductase: 144468272.
  trans-Dec-2-enoyl-CoA => Decanoyl-CoA. Decanoyl-CoA + NADP+ <=> trans-Dec-2-enoyl-CoA + NADPH + H+ (R04753, EC 1.3.1.38). Catalysed by mitochondrial enoyl-[acyl-carrier protein] reductase / trans-2-enoyl-CoA reductase: 144468272.
  2-trans-Dodecenoyl-CoA => Lauroyl-CoA. Lauroyl-CoA + NADP+ <=> 2-trans-Dodecenoyl-CoA + NADPH + H+ (R03856, EC 1.3.1.38). Catalysed by mitochondrial enoyl-[acyl-carrier protein] reductase / trans-2-enoyl-CoA reductase: 144468272.
  trans-Tetradec-2-enoyl-CoA => Tetradecanoyl-CoA. Tetradecanoyl-CoA + NADP+ <=> trans-Tetradec-2-enoyl-CoA + NADPH + H+ (R03989, EC 1.3.1.38). Catalysed by mitochondrial enoyl-[acyl-carrier protein] reductase / trans-2-enoyl-CoA reductase: 144468272.
  trans-Hexadec-2-enoyl-CoA => Palmitoyl-CoA. Palmitoyl-CoA + NADP+ <=> trans-Hexadec-2-enoyl-CoA + NADPH + H+ (R01278, EC 1.3.1.38). Catalysed by mitochondrial enoyl-[acyl-carrier protein] reductase / trans-2-enoyl-CoA reductase: 144468272.
  Acetyl-CoA => Malonyl-CoA. ATP + Acetyl-CoA + HCO3- <=> ADP + Orthophosphate + Malonyl-CoA (R00742, EC 6.4.1.2). Catalysed by acetyl-CoA carboxylase / biotin carboxylase 1: Acc (144477367).
  Hexadecanoic acid => Palmitoyl-CoA. ATP + Hexadecanoic acid + CoA <=> AMP + Palmitoyl-CoA + Diphosphate (R01280, EC 6.2.1.3). Catalysed by long-chain-fatty-acid---CoA ligase: Acsl (144475930), 144478698.
  Hexadecanoyl-[acp] => 3-Oxostearoyl-[acp]. Hexadecanoyl-[acp] + Malonyl-[acyl-carrier protein] <=> 3-Oxostearoyl-[acp] + Acyl-carrier protein + CO2 (R07762, EC 2.3.1.179). Catalysed by 3-oxoacyl-[acyl-carrier-protein] synthase II: 144474221.
  Palmitoyl-CoA => Hexadecanoic acid. Palmitoyl-CoA + H2O <=> CoA + Hexadecanoic acid (R01274, EC 3.1.2.22). Catalysed by palmitoyl-protein thioesterase: Ppt2 (144478625).
  L-Palmitoylcarnitine => Palmitoyl-CoA. Palmitoyl-CoA + L-Carnitine <=> CoA + L-Palmitoylcarnitine (R01923, EC 2.3.1.21). Catalysed by carnitine O-palmitoyltransferase 1, liver isoform: Whd (144472502).

[Other genes on the map]
  144476390: elongation of very long chain fatty acids protein 4 [K10249; EC 2.3.1.199]

[Modules complete in this genome]
  beta-Oxidation, acyl-CoA synthesis (M00086)
